One subsystem of NL_bin_38_pep (JianfengLiu1/Biohydrogen_GEMs_iMeta), a genome-scale metabolic model of an organism or community that the file does not name: 3 reactions and 3 genes.
The model file names no subsystems; reactions are grouped by the subsystem or pathway that their identifiers have in BiGG, VMH, KEGG or MetaCyc, so a group may be only a fragment of its pathway.

- ATP + Bicarbonate + Pyruvate -> ADP + H+ + Oxaloacetate + Phosphate in the cytosol. Pyruvate carboxylase (EC 6.4.1.1), encoded by NL_bin_38_GM000839 or (NL_bin_38_GM000839 and NL_bin_38_GM001438). Rhea 20844, 20845; KEGG R00344; MetaNetX MNXR102391.
- Dihydrolipoamide + NAD+ -> H+ + Lipoamide + NADH in the cytosol. Pyruvate dehydrogenase (dihydrolipoamide dehydrogenase) reversible (EC 1.8.1.4), encoded by NL_bin_38_GM000059. Rhea 33059, 33060; KEGG R01698; MetaNetX MNXR100066.
- 2-Oxoglutarate + H+ + Lipoamide <-> CO2 + S Succinyldihydrolipoamide in the cytosol. Oxoglutarate dehydrogenase (lipoamide) (EC 1.2.4.2), no gene assigned. MetaNetX MNXR95657.

Subsystem: TCA cycle